SRR9275144.asm1 (Gibbons-Lab/2021_microbiome_course_data): Xenobiotic tolerance
Organism: an organism or community that the file does not name
11 reactions and 4 genes.
The model file names no subsystems; reactions are grouped by the subsystem or pathway that their identifiers have in BiGG, VMH, KEGG or MetaCyc, so a group may be only a fragment of its pathway.

1. TNT nitroreductase 4 Hydroxylamino 2 6 dinitrotoluene
   H+ + 2 NADPH + 2 4 6 Trinitrotoluene → 4 Hydroxylamino 2 6 dinitrotoluene + H2O + 2 NADP+  (cytosol)
   Genes: k141_56_282

2. 2 4 6 dinitrotoluene meisenheimer dihydrideTNT derived hydroxylamines condensation
   4 Hydroxylamino 2 6 dinitrotoluene + 2 4 6 trinitrotoluene Meisenheimer dihydride complex → N N bis 3 5 dinitrotolyl amine + H2O + Nitrite  (cytosol)
   Genes: none (spontaneous)

3. N N bis 3 5 dinitrotolyl  amine extrusion pump
   N N bis 3 5 dinitrotolyl amine [cytosol] + H+ [periplasm] → N N bis 3 5 dinitrotolyl amine [extracellular space] + H+ [cytosol]
   Genes: k141_0_23 and k141_113_52 and k141_98_12

4. TNT nitroreductase 4 Hydroxylamino 2 6 dinitrotoluene
   H+ + 2 NADH + 2 4 6 Trinitrotoluene → 4 Hydroxylamino 2 6 dinitrotoluene + H2O + 2 NAD+  (cytosol)
   Genes: k141_56_282

5. TNT nitroreductase 2 Hydroxylamino 4 6 dinitrotoluene
   H+ + 2 NADPH + 2 4 6 Trinitrotoluene → 2 Hydroxylamino 4 6 dinitrotoluene + H2O + 2 NADP+  (cytosol)
   Genes: k141_56_282

6. 2 4 6 dinitrotoluene meisenheimer dihydrideTNT derived hydroxylamines condensation
   2 Hydroxylamino 4 6 dinitrotoluene + 2 4 6 trinitrotoluene Meisenheimer dihydride complex → N 2 methyl 3 5 dinitrophenyl 4 methyl 3 5 dinitroaniline + H2O + Nitrite  (cytosol)
   Genes: none (spontaneous)

7. N  2 methyl 3 5 dinitrophenyl  4 methyl 3 5 dinitroaniline extrusion pump
   N 2 methyl 3 5 dinitrophenyl 4 methyl 3 5 dinitroaniline [cytosol] + H+ [periplasm] → N 2 methyl 3 5 dinitrophenyl 4 methyl 3 5 dinitroaniline [extracellular space] + H+ [cytosol]
   Genes: k141_0_23 and k141_113_52 and k141_98_12

8. TNT nitroreductase 2 Hydroxylamino 4 6 dinitrotoluene
   H+ + 2 NADH + 2 4 6 Trinitrotoluene → 2 Hydroxylamino 4 6 dinitrotoluene + H2O + 2 NAD+  (cytosol)
   Genes: k141_56_282

9. TNT nitroreductase Meisenheimer monohydride complex forming
   H+ + NADPH + 2 2 4 6 Trinitrotoluene → NADP+ + 2 2 4 6 Trinitrotoluene Meisenheimer monohydride complex  (cytosol)

10. TNT nitroreductase Meisenheimer dihydride complex forming
   H+ + NADPH + 2 2 4 6 Trinitrotoluene Meisenheimer monohydride complex → NADP+ + 2 2 4 6 trinitrotoluene Meisenheimer dihydride complex  (cytosol)

11. 2 4 6 trinitrotoluene extrusion pump
   H+ [periplasm] + 2 4 6 Trinitrotoluene [cytosol] → H+ [cytosol] + 2 4 6 Trinitrotoluene [extracellular space]
   Genes: k141_0_23 and k141_113_52 and k141_98_12